Citric Acid Cycle in an organism or community that the file does not name
Subsystem of 146 (SBRG/bigg_models), a genome-scale metabolic model of an organism or community that the file does not name. It holds 14 reactions and 21 genes.

- 2-Demethylmenaquinol 8 + Fumarate → Succinate + 2-Demethylmenaquinone 8 in the cytosol. Fumarate reductase (EC 1.3.99.1), encoded by ECSE_4453 and ECSE_4454 and ECSE_4455 and ECSE_4456.
- Succinate + ATP + CoA ⇌ ADP + Phosphate + Succinyl-CoA in the cytosol. Succinyl-CoA synthetase (ADP-forming) (EC 6.2.1.5), encoded by ECSE_0787 and ECSE_0788.
- Fumarate + H2O ⇌ L-Malate in the cytosol. Fumarase (EC 4.2.1.2), encoded by ECSE_1733 or ECSE_1733 or ECSE_1732.
- L-Malate + NAD+ ⇌ NADH + H+ + Oxaloacetate in the cytosol. Malate dehydrogenase (EC 1.1.1.299, 1.1.1.37), encoded by ECSE_3515.
- Oxaloacetate + H2O + Acetyl-CoA → H+ + CoA + Citrate in the cytosol. Citrate synthase (EC 2.3.3.1, 2.3.3.16, 2.3.3.3), encoded by ECSE_0780.
- Citrate ⇌ cis-Aconitate + H2O in the cytosol. Aconitase (half-reaction A, Citrate hydro-lyase) (EC 4.2.1.3), encoded by ECSE_0118 or ECSE_1326.
- cis-Aconitate + H2O ⇌ Isocitrate in the cytosol. Aconitase (half-reaction B, Isocitrate hydro-lyase) (EC 4.2.1.3), encoded by ECSE_0118 or ECSE_1326.
- NADP+ + Isocitrate ⇌ NADPH + CO2 + 2-Oxoglutarate in the cytosol. Isocitrate dehydrogenase (NADP) (EC 1.1.1.42), encoded by ECSE_1202.
- 2-Oxoglutarate + NAD+ + CoA → CO2 + NADH + Succinyl-CoA in the cytosol. 2-Oxogluterate dehydrogenase (EC 1.2.1.52, 1.2.4.2, 1.8.1.4), encoded by ECSE_0116 and ECSE_0785 and ECSE_0786.
- Citrate → Acetate + Oxaloacetate in the cytosol. Citrate lyase (EC 4.1.3.6), encoded by (ECSE_0683 and ECSE_0684 and ECSE_0685) and ECSE_0682.
- L-Malate + O2 ⇌ Oxaloacetate + Hydrogen peroxide in the cytosol. Malate oxidase (EC 1.1.5.4), no gene assigned.
- Ubiquinone-8 + L-Malate → Ubiquinol-8 + Oxaloacetate in the cytosol. Malate dehydrogenase (ubiquinone 8 as acceptor), encoded by ECSE_2478.
- Menaquinone 8 + L-Malate → Oxaloacetate + Menaquinol 8 in the cytosol. Malate dehydrogenase (menaquinone 8 as acceptor), encoded by ECSE_2478.
- Fumarate + Menaquinol 8 → Menaquinone 8 + Succinate in the cytosol. Fumarate reductase, encoded by ECSE_4453 and ECSE_4454 and ECSE_4455 and ECSE_4456.